Citrate cycle (TCA cycle) in Dialister sp. UBA1703
Subsystem of 1946415.0 (lanl/friendlyNets), a genome-scale metabolic model of Dialister sp. UBA1703. It holds 4 reactions and 8 genes.
The model file names no subsystems; reactions are grouped by the subsystem or pathway that their identifiers have in BiGG, VMH, KEGG or MetaCyc, so a group may be only a fragment of its pathway.

1. Pyruvate:carbon-dioxide ligase (ADP-forming), EC 6.4.1.1
   ATP + Pyruvate + H2CO3 → Oxaloacetate + ADP + Phosphate + H+  (cytosol)
   Genes: MCI6792052.1

2. Succinate:CoA ligase (ADP-forming), EC 6.2.1.5
   ATP + CoA + Succinate → Succinyl-CoA + ADP + Phosphate  (cytosol)
   Genes: MCI6792012.1 and (MCI6792013.1 or MCI6792831.1)

3. (S)-malate hydro-lyase (fumarate-forming), EC 4.2.1.2
   L-Malate ⇌ H2O + Fumarate  (cytosol)
   Genes: MCI6791998.1

4. 2-oxoglutarate:ferredoxin oxidoreductase (decarboxylating), EC 1.2.7.3
   CoA + 2-Oxoglutarate + 2 Oxidizedferredoxin → CO2 + H+ + Succinyl-CoA + 2 Reducedferredoxin  (cytosol)
   Genes: MCI6792468.1 or MCI6792405.1 or MCI6792469.1 or MCI6792469.1